Citrate cycle (TCA cycle) - Lacticaseibacillus paracasei W56
KEGG pathway lcw00020
Organism: Lacticaseibacillus paracasei W56 (Prokaryotes > Bacteria > Bacilli > Lacticaseibacillus)
Genes are placed on KEGG's reference pathway by orthology. The organism may not use every step.
Class: Metabolism > Carbohydrate metabolism

The citrate cycle (TCA cycle, Krebs cycle) is an important aerobic pathway for the final steps of the oxidation of carbohydrates and fatty acids. The cycle starts with acetyl-CoA, the activated form of acetate, derived from glycolysis and pyruvate oxidation for carbohydrates and from beta oxidation of fatty acids. The two-carbon acetyl group in acetyl-CoA is transferred to the four-carbon compound of oxaloacetate to form the six-carbon compound of citrate. In a series of reactions two carbons in citrate are oxidized to CO2 and the reaction pathway supplies NADH for use in the oxidative phosphorylation and other metabolic processes. The pathway also supplies important precursor metabolites including 2-oxoglutarate. At the end of the cycle the remaining four-carbon part is transformed back to oxaloacetate. According to the genome sequence data, many organisms seem to lack genes for the full cycle, but contain genes for specific segments.

Pyruvate oxidation, pyruvate => acetyl-CoA (module M00307, complete in this genome):
1. Pyruvate + Thiamin diphosphate => 2-(alpha-Hydroxyethyl)thiamine diphosphate. Pyruvate + Thiamin diphosphate <=> 2-(alpha-Hydroxyethyl)thiamine diphosphate + CO2 (R00014, EC 1.2.4.1). Catalysed by pyruvate dehydrogenase E1 component subunit alpha: pdhA (BN194_15080); pyruvate dehydrogenase E1 component subunit beta: pdhB (BN194_15090).
2. 2-(alpha-Hydroxyethyl)thiamine diphosphate + Enzyme N6-(lipoyl)lysine <=> [Dihydrolipoyllysine-residue acetyltransferase] S-acetyldihydrolipoyllysine + Thiamin diphosphate (R03270, EC 1.2.4.1). Catalysed by pyruvate dehydrogenase E1 component subunit alpha: pdhA; pyruvate dehydrogenase E1 component subunit beta: pdhB.
3. [Dihydrolipoyllysine-residue acetyltransferase] S-acetyldihydrolipoyllysine <=> Acetyl-CoA + Enzyme N6-(dihydrolipoyl)lysine. Acetyl-CoA + Enzyme N6-(dihydrolipoyl)lysine <=> CoA + [Dihydrolipoyllysine-residue acetyltransferase] S-acetyldihydrolipoyllysine (R02569, EC 2.3.1.12). Catalysed by pyruvate dehydrogenase E2 component (dihydrolipoyllysine-residue acetyltransferase): pdhC (BN194_15100).
* Alternative to steps 1-3: Pyruvate => Acetyl-CoA. Pyruvate + CoA + NAD+ <=> Acetyl-CoA + CO2 + NADH + H+ (R00209, EC 1.2.1.104). Catalysed by pyruvate dehydrogenase E1 component subunit alpha: pdhA; pyruvate dehydrogenase E1 component subunit beta: pdhB; dihydrolipoyl dehydrogenase: pdhD (BN194_15110), bfmBC (BN194_16400); pyruvate dehydrogenase E2 component (dihydrolipoyllysine-residue acetyltransferase): pdhC.
4. Enzyme N6-(dihydrolipoyl)lysine <=> Enzyme N6-(lipoyl)lysine. Enzyme N6-(dihydrolipoyl)lysine + NAD+ <=> Enzyme N6-(lipoyl)lysine + NADH + H+ (R07618, EC 1.8.1.4). Catalysed by dihydrolipoyl dehydrogenase: pdhD, bfmBC.

Further reactions:
* Fumarate <=> (S)-Malate. (S)-Malate <=> Fumarate + H2O (R01082, EC 4.2.1.2). Catalysed by fumarate hydratase, class II: fumC (BN194_25340).
* Oxaloacetate => Phosphoenolpyruvate. ATP + Oxaloacetate <=> ADP + Phosphoenolpyruvate + CO2 (R00341, EC 4.1.1.49). Catalysed by phosphoenolpyruvate carboxykinase (ATP): BN194_20000.
* Pyruvate => Oxaloacetate. ATP + Pyruvate + HCO3- <=> ADP + Orthophosphate + Oxaloacetate (R00344, EC 6.4.1.1). Catalysed by pyruvate carboxylase: pyc (BN194_15170).

Modules complete in this genome:
* Gluconeogenesis, oxaloacetate => fructose-6P (M00003)
* Pyruvate oxidation, pyruvate => acetyl-CoA (M00307)
